# Biosynthesis of cofactors - Streptococcus anginosus C238
KEGG pathway sanc01240
Organism: Streptococcus anginosus C238 (Prokaryotes > Bacteria > Bacilli > Streptococcus)
Projected from a reference pathway through KEGG orthologs, so not all of it need apply to this organism.
Class: Pathway map

Pyrimidine ribonucleotide biosynthesis, UMP => UDP/UTP,CDP/CTP (module M00052, complete in this genome):
1. UMP <=> UDP. ATP + UMP <=> ADP + UDP (R00158, EC 2.7.4.22). Catalysed by uridylate kinase: pyrH (SANR_0546).
2. UDP <=> UTP. ATP + UDP <=> ADP + UTP (R00156, EC 2.7.4.6). Catalysed by nucleoside-diphosphate kinase: ndk (SANR_0889).
3. UTP => CTP. ATP + UTP + Ammonia <=> ADP + Orthophosphate + CTP (R00571, EC 6.3.4.2). Catalysed by CTP synthase: pyrG (SANR_1685). Alternatively: ATP + UTP + L-Glutamine + H2O <=> ADP + Orthophosphate + CTP + L-Glutamate (R00573, EC 6.3.4.2). Catalysed by CTP synthase: pyrG.
4. CTP <=> CDP. ATP + CDP <=> ADP + CTP (R00570, EC 2.7.4.6). Catalysed by nucleoside-diphosphate kinase: ndk.

Coenzyme A biosynthesis, pantothenate => CoA (module M00120, complete in this genome):
1. Pantothenate => D-4'-Phosphopantothenate. ATP + Pantothenate <=> ADP + D-4'-Phosphopantothenate (R03018, EC 2.7.1.33). Catalysed by type I pantothenate kinase: coaA (SANR_1114).
2. D-4'-Phosphopantothenate => (R)-4'-Phosphopantothenoyl-L-cysteine. CTP + D-4'-Phosphopantothenate + L-Cysteine <=> CMP + Diphosphate + (R)-4'-Phosphopantothenoyl-L-cysteine (R04231, EC 6.3.2.5). Catalysed by phosphopantothenate---cysteine ligase (CTP): coaB (SANR_1217).
3. (R)-4'-Phosphopantothenoyl-L-cysteine => Pantetheine 4'-phosphate. (R)-4'-Phosphopantothenoyl-L-cysteine <=> Pantetheine 4'-phosphate + CO2 (R03269, EC 4.1.1.36). Catalysed by phosphopantothenoylcysteine decarboxylase: coaC (SANR_1218).
4. Pantetheine 4'-phosphate => Dephospho-CoA. ATP + Pantetheine 4'-phosphate <=> Diphosphate + Dephospho-CoA (R03035, EC 2.7.7.3). Catalysed by pantetheine-phosphate adenylyltransferase: coaD (SANR_0442).
5. Dephospho-CoA => CoA. ATP + Dephospho-CoA <=> ADP + CoA (R00130, EC 2.7.1.24). Catalysed by dephospho-CoA kinase: coaE (SANR_0931).

Adenine ribonucleotide biosynthesis, IMP => ADP,ATP (module M00049, complete in this genome):
1. IMP => N6-(1,2-Dicarboxyethyl)-AMP. GTP + IMP + L-Aspartate <=> GDP + Orthophosphate + N6-(1,2-Dicarboxyethyl)-AMP (R01135, EC 6.3.4.4). Catalysed by adenylosuccinate synthase: purA (SANR_1934).
2. N6-(1,2-Dicarboxyethyl)-AMP => AMP. N6-(1,2-Dicarboxyethyl)-AMP <=> Fumarate + AMP (R01083, EC 4.3.2.2). Catalysed by adenylosuccinate lyase: purB (SANR_0059).
3. AMP => ADP. ATP + AMP <=> 2 ADP (R00127, EC 2.7.4.3). Catalysed by adenylate kinase: adk (SANR_1958).
4. ADP => ATP. ATP + NDP <=> ADP + Nucleoside triphosphate (R00331, EC 2.7.4.6). Catalysed by nucleoside-diphosphate kinase: ndk.

C1-unit interconversion, prokaryotes (module M00140, complete in this genome):
1. Tetrahydrofolate => 5,10-Methylenetetrahydrofolate. 5,10-Methylenetetrahydrofolate + Glycine + H2O <=> Tetrahydrofolate + L-Serine (R00945, EC 2.1.2.1). Catalysed by glycine hydroxymethyltransferase: glyA (SANR_1000).
2. 5,10-Methylenetetrahydrofolate <=> 5,10-Methenyltetrahydrofolate. 5,10-Methylenetetrahydrofolate + NADP+ <=> 5,10-Methenyltetrahydrofolate + NADPH (R01220, EC 1.5.1.5). Catalysed by methylenetetrahydrofolate dehydrogenase (NADP+) / methenyltetrahydrofolate cyclohydrolase: folD (SANR_1530).
3. 5,10-Methenyltetrahydrofolate <=> 10-Formyltetrahydrofolate. 5,10-Methenyltetrahydrofolate + H2O <=> 10-Formyltetrahydrofolate + H+ (R01655, EC 3.5.4.9). Catalysed by methylenetetrahydrofolate dehydrogenase (NADP+) / methenyltetrahydrofolate cyclohydrolase: folD.
4. 10-Formyltetrahydrofolate => Tetrahydrofolate. Tetrahydrofolate + Formate + ATP <=> ADP + Orthophosphate + 10-Formyltetrahydrofolate (R00943, EC 6.3.4.3). Catalysed by formate--tetrahydrofolate ligase: fhs (SANR_1216).

De novo pyrimidine biosynthesis, glutamine (+ PRPP) => UMP (module M00051, partly present):
1. L-Glutamine => Carbamoyl phosphate. 2 ATP + L-Glutamine + HCO3- + H2O <=> 2 ADP + Orthophosphate + L-Glutamate + Carbamoyl phosphate (R00575, EC 6.3.5.5). Catalysed by carbamoyl-phosphate synthase large subunit: carB (SANR_0898); carbamoyl-phosphate synthase small subunit: carA (SANR_0897).
2. Carbamoyl phosphate => N-Carbamoyl-L-aspartate. Carbamoyl phosphate + L-Aspartate <=> Orthophosphate + N-Carbamoyl-L-aspartate (R01397, EC 2.1.3.2). Catalysed by aspartate carbamoyltransferase catalytic subunit: pyrB (SANR_0896).
3. N-Carbamoyl-L-aspartate => (S)-Dihydroorotate. (S)-Dihydroorotate + H2O <=> N-Carbamoyl-L-aspartate (R01993, EC 3.5.2.3). Catalysed by dihydroorotase: pyrC (SANR_0946).
4. (S)-Dihydroorotate => Orotate. (S)-Dihydroorotate + Fumarate <=> Orotate + Succinate (R01867, EC 1.3.98.1). Catalysed by dihydroorotate dehydrogenase (fumarate): pyrDa (SANR_1834). Alternatively: (S)-Dihydroorotate + NAD+ <=> Orotate + H+ + NADH (R01869, EC 1.3.1.14). Catalysed by dihydroorotate dehydrogenase electron transfer subunit: SANR_0904; dihydroorotate dehydrogenase (NAD+) catalytic subunit: pyrD (SANR_0905).
5. Orotate + 5-Phospho-alpha-D-ribose 1-diphosphate => Orotidine 5'-phosphate. Orotidine 5'-phosphate + Diphosphate <=> Orotate + 5-Phospho-alpha-D-ribose 1-diphosphate (R01870, EC 2.4.2.10). Catalysed by orotate phosphoribosyltransferase: pyrE (SANR_0908).
6. Orotidine 5'-phosphate => UMP. Orotidine 5'-phosphate <=> UMP + CO2 (R00965, EC 4.1.1.23). Catalysed by orotidine-5'-phosphate decarboxylase: pyrF (SANR_0906).

Pimeloyl-ACP biosynthesis, BioC-BioH pathway, malonyl-ACP => pimeloyl-ACP (module M00572, partly present):
1. Malonyl-[acyl-carrier protein] => Malonyl-[acp] methyl ester. Reaction R09543. No gene is listed for this step.
2. Malonyl-[acp] methyl ester => 3-Ketoglutaryl-[acp] methyl ester. Malonyl-[acp] methyl ester + Malonyl-[acyl-carrier protein] <=> 3-Ketoglutaryl-[acp] methyl ester + CO2 + Acyl-carrier protein (R10115, EC 2.3.1.179). Catalysed by 3-oxoacyl-[acyl-carrier-protein] synthase II: fabF (SANR_0304).
3. 3-Ketoglutaryl-[acp] methyl ester => 3-Hydroxyglutaryl-[acp] methyl ester. 3-Ketoglutaryl-[acp] methyl ester + NADPH + H+ <=> 3-Hydroxyglutaryl-[acp] methyl ester + NADP+ (R10116, EC 1.1.1.100). Catalysed by 3-oxoacyl-[acyl-carrier protein] reductase: fabG (SANR_0303), fabG1 (SANR_0529).
4. 3-Hydroxyglutaryl-[acp] methyl ester => Enoylglutaryl-[acp] methyl ester. 3-Hydroxyglutaryl-[acp] methyl ester <=> Enoylglutaryl-[acp] methyl ester + H2O (R10117, EC 4.2.1.59). Catalysed by 3-hydroxyacyl-[acyl-carrier-protein] dehydratase: fabZ (SANR_0306).
5. Enoylglutaryl-[acp] methyl ester => Glutaryl-[acp] methyl ester. Reaction R10118. No gene is listed for this step.
6. Glutaryl-[acp] methyl ester => 3-Ketopimeloyl-[acp] methyl ester. Glutaryl-[acp] methyl ester + Malonyl-[acyl-carrier protein] <=> 3-Ketopimeloyl-[acp] methyl ester + CO2 + Acyl-carrier protein (R10119, EC 2.3.1.179). Catalysed by 3-oxoacyl-[acyl-carrier-protein] synthase II: fabF.
7. 3-Ketopimeloyl-[acp] methyl ester => 3-Hydroxypimeloyl-[acp] methyl ester. 3-Ketopimeloyl-[acp] methyl ester + NADPH + H+ <=> 3-Hydroxypimeloyl-[acp] methyl ester + NADP+ (R10120, EC 1.1.1.100). Catalysed by 3-oxoacyl-[acyl-carrier protein] reductase: fabG, fabG1.
8. 3-Hydroxypimeloyl-[acp] methyl ester => Enoylpimeloyl-[acp] methyl ester. 3-Hydroxypimeloyl-[acp] methyl ester <=> Enoylpimeloyl-[acp] methyl ester + H2O (R10121, EC 4.2.1.59). Catalysed by 3-hydroxyacyl-[acyl-carrier-protein] dehydratase: fabZ.
9. Enoylpimeloyl-[acp] methyl ester => Pimeloyl-[acyl-carrier protein] methyl ester. Reaction R10122. No gene is listed for this step.
10. Pimeloyl-[acyl-carrier protein] methyl ester => Pimeloyl-[acyl-carrier protein]. Reaction R09725. No gene is listed for this step.

Glutathione biosynthesis, glutamate => glutathione (module M00118, partly present):
1. L-Glutamate => gamma-L-Glutamyl-L-cysteine. ATP + L-Glutamate + L-Cysteine <=> ADP + Orthophosphate + gamma-L-Glutamyl-L-cysteine (R00894, EC 6.3.2.2). Catalysed by glutamate---cysteine ligase: gshA (SANR_1935).
2. gamma-L-Glutamyl-L-cysteine => Glutathione. ATP + gamma-L-Glutamyl-L-cysteine + Glycine <=> ADP + Orthophosphate + Glutathione (R00497, EC 6.3.2.3). Catalysed by glutamate---cysteine ligase / glutathione synthase: gshA.

Further reactions:
* L-Glutamate => L-Glutamyl-tRNA(Glu). tRNA(Glu) + L-Glutamate + ATP <=> L-Glutamyl-tRNA(Glu) + Diphosphate + AMP (R05578, EC 6.1.1.24). Catalysed by nondiscriminating glutamyl-tRNA synthetase: gltX (SANR_0208).
* 5-Amino-6-(5'-phospho-D-ribitylamino)uracil => 5-Amino-6-(1-D-ribitylamino)uracil. 5-Amino-6-(5'-phospho-D-ribitylamino)uracil + H2O <=> 5-Amino-6-(1-D-ribitylamino)uracil + Orthophosphate (R07280, EC 3.1.3.104). Catalysed by 5-amino-6-(5-phospho-D-ribitylamino)uracil phosphatase: SANR_0317.
* Riboflavin => FMN. ATP + Riboflavin <=> ADP + FMN (R00549, EC 2.7.1.26). Catalysed by riboflavin kinase / FMN adenylyltransferase: ribF (SANR_0844).
* FMN => FAD. ATP + FMN <=> Diphosphate + FAD (R00161, EC 2.7.7.2). Catalysed by riboflavin kinase / FMN adenylyltransferase: ribF.
* Adenylyl-[sulfur-carrier protein] => Thiocarboxy-[sulfur-carrier protein]. [Enzyme]-S-sulfanylcysteine + Adenylyl-[sulfur-carrier protein] + Reduced acceptor <=> AMP + Thiocarboxy-[sulfur-carrier protein] + [Enzyme]-cysteine + Acceptor (R07461, EC 2.8.1.4). Catalysed by tRNA uracil 4-sulfurtransferase: thiI (SANR_0756).
* Nicotinate D-ribonucleotide => Deamino-NAD+. ATP + Nicotinate D-ribonucleotide <=> Diphosphate + Deamino-NAD+ (R03005, EC 2.7.7.18). Catalysed by nicotinate-nucleotide adenylyltransferase: nadD (SANR_1641).
* Deamino-NAD+ => NAD+. ATP + Deamino-NAD+ + Ammonia <=> AMP + Diphosphate + NAD+ (R00189, EC 6.3.1.5). Catalysed by NAD+ synthase: nadE (SANR_0396).
* D-Fructose 6-phosphate => D-Mannose 6-phosphate. D-Mannose 6-phosphate <=> D-Fructose 6-phosphate (R00772, EC 5.3.1.8). Catalysed by mannose-6-phosphate isomerase: manA (SANR_1663).
* Dihydropteroate => Dihydrofolate. ATP + Dihydropteroate + L-Glutamate <=> ADP + Orthophosphate + Dihydrofolate (R02237, EC 6.3.2.12, 6.3.2.17). Catalysed by dihydrofolate synthase / folylpolyglutamate synthase: SANR_0252, folC (SANR_2008).
* Dihydrofolate <=> Tetrahydrofolate. Tetrahydrofolate + NAD+ <=> Dihydrofolate + NADH + H+ (R00936, EC 1.5.1.3). Catalysed by dihydrofolate reductase: folA (SANR_0776).
* Dihydrofolate <=> Tetrahydrofolate. Tetrahydrofolate + NADP+ <=> Dihydrofolate + NADPH + H+ (R00939, EC 1.5.1.3). Catalysed by dihydrofolate reductase: folA.
* D-Glucose 1-phosphate => UDP-glucose. UTP + D-Glucose 1-phosphate <=> Diphosphate + UDP-glucose (R00289, EC 2.7.7.9). Catalysed by UTP--glucose-1-phosphate uridylyltransferase: galU (SANR_1886).
* 2-Dehydropantoate => (R)-Pantoate. (R)-Pantoate + NADP+ <=> 2-Dehydropantoate + NADPH + H+ (R02472, EC 1.1.1.169). Catalysed by 2-dehydropantoate 2-reductase: panE (SANR_0958).
* Thiamine => Thiamin diphosphate. ATP + Thiamine <=> AMP + Thiamin diphosphate (R00619, EC 2.7.6.2). Catalysed by thiamine pyrophosphokinase: SANR_1903.
* L-Valine <=> 3-Methyl-2-oxobutanoic acid. L-Valine + 2-Oxoglutarate <=> 3-Methyl-2-oxobutanoic acid + L-Glutamate (R01214, EC 2.6.1.42). Catalysed by branched-chain amino acid aminotransferase: SANR_1058.
* Phylloquinone => Phylloquinol. Phylloquinone + NADH + H+ <=> Phylloquinol + NAD+ (R03816, EC 1.6.5.2). Catalysed by NAD(P)H dehydrogenase (quinone): SANR_1775; NAD(P)H dehydrogenase (quinone): SANR_1469.
* Menaquinone => Menaquinol. Menaquinone + H+ + NADH <=> Menaquinol + NAD+ (R02964, EC 1.6.5.2). Catalysed by NAD(P)H dehydrogenase (quinone): SANR_1775; NAD(P)H dehydrogenase (quinone): SANR_1469.
* NAD+ => NADP+. ATP + NAD+ <=> ADP + NADP+ (R00104, EC 2.7.1.23). Catalysed by NAD+ kinase: ppnK (SANR_0863).
* Dihydrofolate <=> Folate. Dihydrofolate + NAD+ <=> Folate + NADH + H+ (R02235, EC 1.5.1.3). Catalysed by dihydrofolate reductase: folA.
* Folate => Tetrahydrofolate. Tetrahydrofolate + 2 NAD+ <=> Folate + 2 NADH + 2 H+ (R00937, EC 1.5.1.3). Catalysed by dihydrofolate reductase: folA.
* Tetrahydrofolate <=> THF-L-glutamate. ATP + Tetrahydrofolate + L-Glutamate <=> ADP + Orthophosphate + THF-L-glutamate (R00942, EC 6.3.2.17). Catalysed by dihydrofolate synthase / folylpolyglutamate synthase: SANR_0252, folC.
* Folate => Tetrahydrofolate. Tetrahydrofolate + 2 NADP+ <=> Folate + 2 NADPH + 2 H+ (R00940, EC 1.5.1.3). Catalysed by dihydrofolate reductase: folA.
* Dihydrofolate <=> Folate. Dihydrofolate + NADP+ <=> Folate + NADPH + H+ (R02236, EC 1.5.1.3). Catalysed by dihydrofolate reductase: folA.
* Enzyme N6-(dihydrolipoyl)lysine <=> Enzyme N6-(lipoyl)lysine. Enzyme N6-(dihydrolipoyl)lysine + NAD+ <=> Enzyme N6-(lipoyl)lysine + NADH + H+ (R07618, EC 1.8.1.4). Catalysed by dihydrolipoyl dehydrogenase: acoL (SANR_1025).
* Pyridoxal <=> Pyridoxal phosphate. ATP + Pyridoxal <=> ADP + Pyridoxal phosphate (R00174, EC 2.7.1.35). Catalysed by pyridoxine kinase: thiD (SANR_1690).
* L-Methionine => S-Adenosyl-L-methionine. Orthophosphate + Diphosphate + S-Adenosyl-L-methionine <=> ATP + L-Methionine + H2O (R00177, EC 2.5.1.6). Catalysed by S-adenosylmethionine synthetase: metK (SANR_0947).
* Nicotinate => Nicotinate D-ribonucleotide. Nicotinate D-ribonucleotide + Diphosphate + ADP + Orthophosphate <=> Nicotinate + 5-Phospho-alpha-D-ribose 1-diphosphate + ATP + H2O + H+ (R01724, EC 6.3.4.21). Catalysed by nicotinate phosphoribosyltransferase: SANR_0395.
* Pyridoxine <=> Pyridoxine phosphate. ATP + Pyridoxine <=> ADP + Pyridoxine phosphate (R01909, EC 2.7.1.35). Catalysed by pyridoxine kinase: thiD.
* L-Cysteine => [Enzyme]-S-sulfanylcysteine. [Enzyme]-cysteine + L-Cysteine <=> [Enzyme]-S-sulfanylcysteine + L-Alanine (R07460, EC 2.8.1.7). Catalysed by cysteine desulfurase: SANR_0755, csdA (SANR_0859).
* Octanoic acid => [Lipoyl-carrier protein E2]-N6-octanoyl-L-lysine. ATP + Octanoic acid + Lipoyl-carrier protein E2 <=> [Lipoyl-carrier protein E2]-N6-octanoyl-L-lysine + AMP + Diphosphate (R12429, EC 6.3.1.20). Catalysed by lipoate---protein ligase: lplA (SANR_1024).
* 7,8-Dihydrobiopterin => Tetrahydrobiopterin. Tetrahydrobiopterin + NADP+ <=> 7,8-Dihydrobiopterin + NADPH + H+ (R11765, EC 1.5.1.3). Catalysed by dihydrofolate reductase: folA.
* THF-polyglutamate <=> THF-polyglutamate. ATP + THF-polyglutamate(n) + L-Glutamate <=> ADP + Orthophosphate + THF-polyglutamate(n+1) (R04241, EC 6.3.2.17). Catalysed by dihydrofolate synthase / folylpolyglutamate synthase: SANR_0252, folC.

Modules complete in this genome:
* Adenine ribonucleotide biosynthesis, IMP => ADP,ATP (M00049)
* Pyrimidine ribonucleotide biosynthesis, UMP => UDP/UTP,CDP/CTP (M00052)
* C1-unit interconversion, prokaryotes (M00140)
* Coenzyme A biosynthesis, pantothenate => CoA (M00120)
